Cardiolipin Biosynthesis CL(a-13:0/a-15:0/i-20:0/i-12:0) (SMP0044223, PW045127)

Organism: Homo sapiens
Category: Disease

Description
Cardiolipin (CL) is an important component of the inner mitochondrial membrane where it constitutes about 20% of the total lipid composition. It is essential for the optimal function of numerous enzymes that are involved in mitochondrial energy metabolism. (Wikipedia) Cardiolipin biosynthesis occurs mainly in the mitochondria, but there also exists an alternative synthesis route for CDP-diacylglycerol that takes place in the endoplasmic reticulum. This second route may supplement this pathway. All membrane-localized enzymes are coloured dark green in the image. First, dihydroxyacetone phosphate (or glycerone phosphate) from glycolysis is used by the cytosolic enzyme glycerol-3-phosphate dehydrogenase [NAD(+)] to synthesize sn-glycerol 3-phosphate. Second, the mitochondrial outer membrane enzyme glycerol-3-phosphate acyltransferase esterifies an acyl-group to the sn-1 position of sn-glycerol 3-phosphate to form 1-acyl-sn-glycerol 3-phosphate (lysophosphatidic acid or LPA). Third, the enzyme 1-acyl-sn-glycerol-3-phosphate acyltransferase converts LPA into phosphatidic acid (PA or 1,2-diacyl-sn-glycerol 3-phosphate) by esterifying an acyl-group to the sn-2 position of the glycerol backbone. PA is then transferred to the inner mitochondrial membrane to continue cardiolipin synthesis. Fourth, magnesium-dependent phosphatidate cytidylyltransferase catalyzes the conversion of PA into CDP-diacylglycerol. Fifth, CDP-diacylglycerol--glycerol-3-phosphate 3-phosphatidyltransferase synthesizes phosphatidylglycerophosphate (PGP). Sixth, phosphatidylglycerophosphatase and protein-tyrosine phosphatase dephosphorylates PGP to form phosphatidylglycerol (PG). Last, cardiolipin synthase catalyzes the synthesis of cardiolipin by transferring a phosphatidyl group from a second CDP-diacylglycerol to PG. It requires a divalent metal cation cofactor. Newly synthesized cardiolipins undergo remodeling, a process carried out by the enzyme tafazzin. A mutated tafazzin gene disrupts this post-synthetic remodeling and causes Barth syndrome (BTHS), an X-linked human disease (PMID: 16973164). BTHS patients seem to lack acyl specificity and consequently, many potential cardiolipin species can exist (PMID: 16226238).

Steps
1. NADH + Dihydroxyacetone phosphate + Hydrogen Ion => NAD + Glycerol 3-phosphate; enzyme: Glycerol-3-phosphate dehydrogenase [NAD(+)], cytoplasmic (GPD1)
2. Anteisotridecanoyl-CoA + Glycerol 3-phosphate => Coenzyme A + LPA(a-13:0/0:0); enzyme: Glycerol-3-phosphate acyltransferase 1, mitochondrial (GPAM)
3. Anteisopentadecanoyl-CoA + LPA(a-13:0/0:0) => Coenzyme A + PA(a-13:0/a-15:0); enzyme: 1-acyl-sn-glycerol-3-phosphate acyltransferase epsilon (AGPAT5)
4. Cytidine triphosphate + PA(a-13:0/a-15:0) => CDP-DG(a-13:0/a-15:0) + Pyrophosphate; enzyme: Phosphatidate cytidylyltransferase 2 (CDS2); EC 2.7.7.41
5. CDP-DG(a-13:0/a-15:0) + Glycerol 3-phosphate => Cytidine monophosphate + PGP(a-13:0/a-15:0); enzyme: CDP-diacylglycerol--glycerol-3-phosphate 3-phosphatidyltransferase, mitochondrial (PGS1); EC 2.7.8.5
6. Water + PGP(a-13:0/a-15:0) => PG(a-13:0/a-15:0) + Phosphate; enzyme: Phosphatidylglycerophosphatase and protein-tyrosine phosphatase 1 (PTPMT1)
7. PG(a-13:0/a-15:0) + CDP-DG(i-20:0/i-12:0) => Cytidine monophosphate + CL(a-13:0/a-15:0/i-20:0/i-12:0); enzyme: Cardiolipin synthase (CRLS1)

Linked pathways
Glycolysis via Dihydroxyacetone phosphate

Proteins
Phosphatidate cytidylyltransferase 2 (CDS2, O95674); Cardiolipin synthase (CRLS1, Q9UJA2); CDP-diacylglycerol--glycerol-3-phosphate 3-phosphatidyltransferase, mitochondrial (PGS1, Q32NB8); Glycerol-3-phosphate acyltransferase 1, mitochondrial (GPAM, Q9HCL2); Glycerol-3-phosphate dehydrogenase [NAD(+)], cytoplasmic (GPD1, P21695); Phosphatidylglycerophosphatase and protein-tyrosine phosphatase 1 (PTPMT1, Q8WUK0); 1-acyl-sn-glycerol-3-phosphate acyltransferase epsilon (AGPAT5, Q9NUQ2)

Metabolites
Anteisopentadecanoyl-CoA; Anteisotridecanoyl-CoA; CDP-DG(a-13:0/a-15:0); CDP-DG(i-20:0/i-12:0); CL(a-13:0/a-15:0/i-20:0/i-12:0); Coenzyme A; Cytidine monophosphate; Cytidine triphosphate; Dihydroxyacetone phosphate; Glycerol 3-phosphate; Hydrogen Ion; LPA(a-13:0/0:0); NAD; NADH; PA(a-13:0/a-15:0); PG(a-13:0/a-15:0); PGP(a-13:0/a-15:0); Phosphate; Pyrophosphate; Water

References
PMID 16678169, PMID 21173190, PMID 22409430, PMID 18238778, PMID 16460752, PMID 24549054, PMID 7772607, PMID 14702039, PMID 17974005